One subsystem of BiGGr 562_63090, a genome-scale metabolic model of Escherichia coli (genome 562.63090): 12 reactions and 20 genes.
The model file names no subsystems; reactions are grouped by the subsystem or pathway that their identifiers have in BiGG, VMH, KEGG or MetaCyc, so a group may be only a fragment of its pathway.

1. Sulfate adenyltransferase, EC 2.7.7.4
   ATP(4-) + GTP(4-) + water + sulfate → 5'-adenylyl sulfate(2-) + GDP(3-) + hydrogenphosphate + diphosphate(3-)  (cytosol)
   Genes: GHDALGHK_04344 and GHDALGHK_04345

2. adenylyl-sulfate kinase, EC 2.7.1.25
   5'-adenylyl sulfate(2-) + ATP(4-) → ADP(3-) + hydron + 3'-phosphonato-5'-adenylyl sulfate(4-)  (cytosol)
   Genes: GHDALGHK_04346
   Rhea 24152

3. sulfite reductase (NADPH2), EC 1.8.1.2
   5 hydron + 3 NADPH(4-) + sulfite → 3 water + hydrogen sulfide + 3 NADP(3-)  (cytosol)
   Genes: GHDALGHK_04339 and GHDALGHK_04340

4. cysteine synthase, EC 2.5.1.47, 2.5.1.65
   O-acetyl-L-serine + hydrogen sulfide → acetate + L-cysteine zwitterion + hydron  (cytosol)
   Genes: GHDALGHK_00150 or GHDALGHK_00156
   Rhea 14829

5. Cysteine Desulfhydrase, EC 4.4.1.1, 4.4.1.28, 4.4.1.8
   L-cysteine zwitterion + water → hydrogen sulfide + ammonium + pyruvate  (cytosol)
   Genes: GHDALGHK_04089 or GHDALGHK_03316
   Rhea 24931

6. cysteine transaminase irreversible, EC 2.6.1.1, 2.6.1.3
   2-oxoglutarate(2-) + L-cysteine zwitterion → L-glutamate(1-) + 3-mercaptopyruvate  (cytosol)
   Genes: GHDALGHK_01591
   Rhea 17441

7. 3-mercaptopyruvate sulfurtransferase, EC 2.8.1.2
   hydrogen cyanide + 3-mercaptopyruvate → hydron + pyruvate + thiocyanate  (cytosol)
   Genes: GHDALGHK_00065

8. L-cysteine sulfinic acid desulfurase, EC 4.1.1.12, 4.4.1.1
   3-sulfinato-L-alaninate(2-) + 2 hydron → L-alanine + sulfur dioxide  (cytosol)
   Genes: GHDALGHK_04285 or GHDALGHK_00947

9. serine O-acetyltransferase, EC 2.3.1.30
   acetyl-CoA(4-) + L-serine ⇌ O-acetyl-L-serine + coenzyme A(4-)  (cytosol)
   Genes: GHDALGHK_03460
   Rhea 24560

10. 3',5'-bisphosphate nucleotidase, EC 3.1.3.7, 3.1.3.97
   water + adenosine 3',5'-bismonophosphate(4-) → adenosine 5'-monophosphate(2-) + hydrogenphosphate  (cytosol)
   Genes: GHDALGHK_02735
   Rhea 10040

11. alanyl aminopeptidase (cys-gly), EC 3.4.11.1, 3.4.11.2, 3.4.11.23
   L-cysteinylglycine zwitterion + water → L-cysteine zwitterion + glycine  (cytosol)
   Genes: GHDALGHK_01587 or GHDALGHK_02695 or GHDALGHK_00063 or GHDALGHK_02299
   Rhea 28783

12. D-cysteine desulfhydrase, EC 4.4.1.15
   D-cysteine zwitterion + water → hydrogen sulfide + ammonium + pyruvate  (cytosol)
   Genes: GHDALGHK_00725
   Rhea 11268

Subsystem: Cysteine Metabolism